Microbial metabolism in diverse environments - Pseudomonas aeruginosa PAO1 (part 3 of 3)
KEGG pathway pae01120
Organism: Pseudomonas aeruginosa PAO1 (Prokaryotes > Bacteria > other Gammaproteobacteria > Pseudomonas)
Genes are placed on KEGG's reference pathway by orthology. The organism may not use every step.

Further reactions:
- Ethanol <=> Acetaldehyde. Ethanol + NAD+ <=> Acetaldehyde + NADH + H+ (R00754, EC 1.1.1.1). Catalysed by S-(hydroxymethyl)glutathione dehydrogenase / alcohol dehydrogenase: adhC; alcohol dehydrogenase, propanol-preferring: adhA (PA5427); alcohol / (R,R)-butanediol / aldehyde dehydrogenase: PA2119.
- D-Fructose 1-phosphate <=> Glycerone phosphate. D-Fructose 1-phosphate <=> Glycerone phosphate + D-Glyceraldehyde (R02568, EC 4.1.2.13). Catalysed by fructose-bisphosphate aldolase, class II: fda.
- beta-D-Glucose <=> beta-D-Glucose 6-phosphate. ATP + beta-D-Glucose <=> ADP + beta-D-Glucose 6-phosphate (R01600, EC 2.7.1.2). Catalysed by glucokinase: glk (PA3193).
- alpha-D-Glucose <=> alpha-D-Glucose 6-phosphate. ATP + alpha-D-Glucose <=> ADP + alpha-D-Glucose 6-phosphate (R01786, EC 2.7.1.2). Catalysed by glucokinase: glk.
- D-Glucose 1-phosphate <=> alpha-D-Glucose 6-phosphate (R00959, EC 5.4.2.2). Catalysed by phosphomannomutase / phosphoglucomutase: algC (PA5322).
- Butanoyl-CoA <=> Crotonoyl-CoA. Butanoyl-CoA + NAD+ <=> Crotonoyl-CoA + NADH + H+ (R01171, EC 1.3.1.44). Catalysed by enoyl-[acyl-carrier protein] reductase / trans-2-enoyl-CoA reductase (NAD+): PA2950.
- Butanoyl-CoA <=> Crotonoyl-CoA. Butanoyl-CoA + FAD <=> FADH2 + Crotonoyl-CoA (R01175, EC 1.3.8.1). Catalysed by butyryl-CoA dehydrogenase: PA2552.
- Benzoyl phosphate <=> Benzoate. Benzoyl phosphate + H2O <=> Benzoate + Orthophosphate (R01421, EC 3.6.1.7). Catalysed by acylphosphatase: PA0954.
- Pyridoxamine <=> Pyridoxal. Pyridoxamine + H2O + Oxygen <=> Pyridoxal + Ammonia + Hydrogen peroxide (R01710, EC 1.4.3.5). Catalysed by pyridoxamine 5'-phosphate oxidase: pdxH (PA1049).
- Pyridoxine <=> Pyridoxal. Pyridoxine + Oxygen <=> Pyridoxal + Hydrogen peroxide (R01711, EC 1.4.3.5). Catalysed by pyridoxamine 5'-phosphate oxidase: pdxH.
- L-Homoserine <=> O-Phospho-L-homoserine. ATP + L-Homoserine <=> ADP + O-Phospho-L-homoserine (R01771, EC 2.7.1.39). Catalysed by phosphoserine / homoserine phosphotransferase: thrH; homoserine kinase type II: thrB (PA5495).
- O-Phospho-L-homoserine <=> L-Threonine. O-Phospho-L-homoserine + H2O <=> L-Threonine + Orthophosphate (R01466, EC 4.2.3.1). Catalysed by threonine synthase: thrC (PA3735).
- L-Threonine <=> Glycine. L-Threonine <=> Glycine + Acetaldehyde (R00751, EC 4.1.2.48). Catalysed by threonine aldolase: PA0902, ltaA (PA5413).
- L-Homoserine <=> L-Aspartate 4-semialdehyde. L-Homoserine + NAD+ <=> L-Aspartate 4-semialdehyde + NADH + H+ (R01773, EC 1.1.1.3). Catalysed by homoserine dehydrogenase: hom (PA3736).
- L-Homoserine <=> L-Aspartate 4-semialdehyde. L-Homoserine + NADP+ <=> L-Aspartate 4-semialdehyde + NADPH + H+ (R01775, EC 1.1.1.3). Catalysed by homoserine dehydrogenase: hom.
- L-Homoserine <=> O-Succinyl-L-homoserine. Succinyl-CoA + L-Homoserine <=> CoA + O-Succinyl-L-homoserine (R01777, EC 2.3.1.46). Catalysed by homoserine O-acetyltransferase/O-succinyltransferase: metX (PA0390).
- (4R,7R)-4-Isopropenyl-7-methyl-2-oxo-oxepanone <=> (3R)-6-Hydroxy-3-isopropenyl-heptanoate. (4R,7R)-4-Isopropenyl-7-methyl-2-oxo-oxepanone + H2O <=> (3R)-6-Hydroxy-3-isopropenyl-heptanoate (R06390, EC 3.1.1.83). Catalysed by epsilon-lactone hydrolase: PA2098.
- epsilon-Caprolactone <=> 6-Hydroxyhexanoic acid. epsilon-Caprolactone + H2O <=> 6-Hydroxyhexanoic acid (R03751, EC 3.1.1.83). Catalysed by epsilon-lactone hydrolase: PA2098.
- 4-Hydroxyphenylacetate <=> 3,4-Dihydroxyphenylacetate. 4-Hydroxyphenylacetate + Oxygen + NADH + H+ <=> 3,4-Dihydroxyphenylacetate + NAD+ + H2O (R02698, EC 1.14.14.9). Catalysed by 4-hydroxyphenylacetate 3-monooxygenase: hpaA (PA4091); flavin reductase (NADH): hpaC (PA4092).
- N-Succinyl-LL-2,6-diaminoheptanedioate <=> LL-2,6-Diaminoheptanedioate. N-Succinyl-LL-2,6-diaminoheptanedioate + H2O <=> Succinate + LL-2,6-Diaminoheptanedioate (R02734, EC 3.5.1.18). Catalysed by succinyl-diaminopimelate desuccinylase: dapE (PA1162).
- LL-2,6-Diaminoheptanedioate <=> meso-2,6-Diaminoheptanedioate (R02735, EC 5.1.1.7). Catalysed by diaminopimelate epimerase: dapF (PA5278).
- meso-2,6-Diaminoheptanedioate <=> L-Lysine. meso-2,6-Diaminoheptanedioate <=> L-Lysine + CO2 (R00451, EC 4.1.1.20). Catalysed by diaminopimelate decarboxylase: lysA (PA5277).
- Vanillate <=> 3,4-Dihydroxybenzoate. Vanillate + Oxygen + NADH + H+ <=> 3,4-Dihydroxybenzoate + NAD+ + H2O + Formaldehyde (R05274, EC 1.14.13.82). Catalysed by vanillate monooxygenase: vanA (PA4904); vanillate monooxygenase ferredoxin subunit: vanB (PA4905).
- L-Fuculose 1-phosphate <=> (S)-Lactaldehyde + Glycerone phosphate. L-Fuculose 1-phosphate <=> Glycerone phosphate + (S)-Lactaldehyde (R02262, EC 4.1.2.17). Catalysed by L-fuculose-phosphate aldolase: PA0224.
- D-Fructose <=> D-Fructose 1-phosphate. Protein N(pi)-phospho-L-histidine + D-Fructose <=> Protein histidine + D-Fructose 1-phosphate (R03232, EC 2.7.1.202). Catalysed by fructose PTS system EIIBC or EIIC component: fruA (PA3560).
- 2-Carboxy-2,5-dihydro-5-oxofuran-2-acetate <=> 3-Carboxy-cis,cis-muconate (R03307, EC 5.5.1.2). Catalysed by 3-carboxy-cis,cis-muconate cycloisomerase: pcaB (PA0230).
- 2-Carboxy-2,5-dihydro-5-oxofuran-2-acetate <=> 2-Oxo-2,3-dihydrofuran-5-acetate. 2-Carboxy-2,5-dihydro-5-oxofuran-2-acetate <=> 2-Oxo-2,3-dihydrofuran-5-acetate + CO2 (R03470, EC 4.1.1.44). Catalysed by 4-carboxymuconolactone decarboxylase: pcaC (PA0232), PA4486.
- Geranoyl-CoA <=> 3-(4-Methylpent-3-en-1-yl)pent-2-enedioyl-CoA. ATP + Geranoyl-CoA + HCO3- <=> ADP + Orthophosphate + 3-(4-Methylpent-3-en-1-yl)pent-2-enedioyl-CoA (R03494, EC 6.4.1.5). Catalysed by geranyl-CoA carboxylase alpha subunit: atuF (PA2891); geranyl-CoA carboxylase beta subunit: atuC (PA2888).
- 3-(4-Methylpent-3-en-1-yl)pent-2-enedioyl-CoA <=> 3-Hydroxy-3-(4-methylpent-3-en-1-yl)glutaryl-CoA. 3-Hydroxy-3-(4-methylpent-3-en-1-yl)glutaryl-CoA <=> 3-(4-Methylpent-3-en-1-yl)pent-2-enedioyl-CoA + H2O (R03493, EC 4.2.1.57). Catalysed by isohexenylglutaconyl-CoA hydratase: atuE (PA2890).
- 3-Hydroxy-3-(4-methylpent-3-en-1-yl)glutaryl-CoA <=> 7-Methyl-3-oxo-6-octenoyl-CoA. 3-Hydroxy-3-(4-methylpent-3-en-1-yl)glutaryl-CoA <=> 7-Methyl-3-oxo-6-octenoyl-CoA + Acetate (R08090, EC 4.1.3.4). Catalysed by hydroxymethylglutaryl-CoA lyase: liuE (PA2011).
- 7-Methyl-3-oxo-6-octenoyl-CoA <=> 5-Methylhex-4-enoyl-CoA + Acetyl-CoA. 7-Methyl-3-oxo-6-octenoyl-CoA + CoA <=> 5-Methylhex-4-enoyl-CoA + Acetyl-CoA (R08091, EC 2.3.1.16). Catalysed by acetyl-CoA acyltransferase: PA2940, foaB, PA3454.
- (2E)-5-Methylhexa-2,4-dienoyl-CoA <=> 3-Hydroxy-5-methylhex-4-enoyl-CoA. (2E)-5-Methylhexa-2,4-dienoyl-CoA + H2O <=> 3-Hydroxy-5-methylhex-4-enoyl-CoA (R08093, EC 4.2.1.17). Catalysed by enoyl-CoA hydratase: PA1629, PA1748, PA1821, PA3426, PA3591; 3-hydroxyacyl-CoA dehydrogenase / enoyl-CoA hydratase / 3-hydroxybutyryl-CoA epimerase: PA1737; 3-hydroxyacyl-CoA dehydrogenase / enoyl-CoA hydratase / 3-hydroxybutyryl-CoA epimerase / enoyl-CoA isomerase: faoA.
- 3-Hydroxy-5-methylhex-4-enoyl-CoA <=> 5-Methyl-3-oxo-4-hexenoyl-CoA. 3-Hydroxy-5-methylhex-4-enoyl-CoA + NAD+ <=> 5-Methyl-3-oxo-4-hexenoyl-CoA + NADH + H+ (R08094, EC 1.1.1.35). Catalysed by 3-hydroxyacyl-CoA dehydrogenase / enoyl-CoA hydratase / 3-hydroxybutyryl-CoA epimerase: PA1737; 3-hydroxyacyl-CoA dehydrogenase / enoyl-CoA hydratase / 3-hydroxybutyryl-CoA epimerase / enoyl-CoA isomerase: faoA.
- 5-Methyl-3-oxo-4-hexenoyl-CoA <=> 3-Methylcrotonyl-CoA. 5-Methyl-3-oxo-4-hexenoyl-CoA + CoA <=> 3-Methylcrotonyl-CoA + Acetyl-CoA (R08095, EC 2.3.1.16). Catalysed by acetyl-CoA acyltransferase: PA2940, foaB, PA3454.
- 4-Hydroxyphenylglyoxylate <=> 4-Hydroxybenzaldehyde. 4-Hydroxyphenylglyoxylate <=> 4-Hydroxybenzaldehyde + CO2 (R02672, EC 4.1.1.7). Catalysed by benzoylformate decarboxylase: mdlC (PA4901).
- Chloranil <=> Tetrachlorohydroquinone. Tetrachlorohydroquinone + NAD+ <=> Chloranil + NADH + H+ (R11585, EC 1.1.1.404). Catalysed by tetrachlorobenzoquinone reductase: PA3498.
- 2-Aminoethylphosphonate <=> Phosphonoacetaldehyde. 2-Aminoethylphosphonate + Pyruvate <=> Phosphonoacetaldehyde + L-Alanine (R04152, EC 2.6.1.37). Catalysed by 2-aminoethylphosphonate-pyruvate transaminase: phnW (PA1310).
- O-Phospho-L-serine <=> 3-Phosphonooxypyruvate. O-Phospho-L-serine + 2-Oxoglutarate <=> 3-Phosphonooxypyruvate + L-Glutamate (R04173, EC 2.6.1.52). Catalysed by phosphoserine aminotransferase: serC (PA3167).
- 2,3,4,5-Tetrahydrodipicolinate <=> (2S,4S)-4-Hydroxy-2,3,4,5-tetrahydrodipicolinate. 2,3,4,5-Tetrahydrodipicolinate + NAD+ + H2O <=> (2S,4S)-4-Hydroxy-2,3,4,5-tetrahydrodipicolinate + NADH + H+ (R04198, EC 1.17.1.8). Catalysed by 4-hydroxy-tetrahydrodipicolinate reductase: dapB (PA4759).
- 2,3,4,5-Tetrahydrodipicolinate <=> (2S,4S)-4-Hydroxy-2,3,4,5-tetrahydrodipicolinate. 2,3,4,5-Tetrahydrodipicolinate + NADP+ + H2O <=> (2S,4S)-4-Hydroxy-2,3,4,5-tetrahydrodipicolinate + NADPH + H+ (R04199, EC 1.17.1.8). Catalysed by 4-hydroxy-tetrahydrodipicolinate reductase: dapB.
- 3-Chloro-cis,cis-muconate <=> Protoanemonin. 3-Chloro-cis,cis-muconate <=> Protoanemonin + Hydrochloric acid + CO2 (R05390, EC 5.5.1.1). Catalysed by muconate cycloisomerase: catB.
- Protoanemonin <=> cis-Acetylacrylate. Protoanemonin + H2O <=> cis-Acetylacrylate (R05510, EC 3.1.1.45). Catalysed by carboxymethylenebutenolidase: PA2682.
- 2,3,4,5-Tetrahydrodipicolinate <=> N-Succinyl-2-L-amino-6-oxoheptanedioate. Succinyl-CoA + 2,3,4,5-Tetrahydrodipicolinate + H2O <=> CoA + N-Succinyl-2-L-amino-6-oxoheptanedioate (R04365, EC 2.3.1.117). Catalysed by 2,3,4,5-tetrahydropyridine-2,6-dicarboxylate N-succinyltransferase: dapD (PA3666).
- N-Succinyl-LL-2,6-diaminoheptanedioate <=> N-Succinyl-2-L-amino-6-oxoheptanedioate. N-Succinyl-LL-2,6-diaminoheptanedioate + 2-Oxoglutarate <=> N-Succinyl-2-L-amino-6-oxoheptanedioate + L-Glutamate (R04475, EC 2.6.1.17). Catalysed by acetylornithine/N-succinyldiaminopimelate aminotransferase: PA0530; N-succinyldiaminopimelate aminotransferase: PA3659.
- cis-4-Carboxymethylenebut-2-en-4-olide <=> 2-Maleylacetate. cis-4-Carboxymethylenebut-2-en-4-olide + H2O <=> 2-Maleylacetate (R03893, EC 3.1.1.45). Catalysed by carboxymethylenebutenolidase: PA2682.
- Ethanol <=> Acetaldehyde. Ethanol + 2 Ferricytochrome c <=> 2 Ferrocytochrome c + Acetaldehyde + 2 H+ (R05198, EC 1.1.2.8). Catalysed by alcohol dehydrogenase (cytochrome c): exaA (PA1982).
- 2-Chloroethanol <=> Chloroacetaldehyde. 2-Chloroethanol + 2 Ferricytochrome c <=> Chloroacetaldehyde + 2 Ferrocytochrome c + 2 H+ (R05285, EC 1.1.2.8). Catalysed by alcohol dehydrogenase (cytochrome c): exaA.
- Chloroacetaldehyde <=> Chloroacetic acid. Chloroacetaldehyde + NAD+ + H2O <=> Chloroacetic acid + NADH + H+ (R05286, EC 1.2.1.3). Catalysed by aldehyde dehydrogenase (NAD+): PA1027, PA4899.
- Chloroacetic acid <=> Glycolate. Chloroacetic acid + H2O <=> Glycolate + Hydrochloric acid (R05287, EC 3.8.1.2, 3.8.1.3). Catalysed by 2-haloacid dehalogenase: PA0810; haloacetate dehalogenase: PA2086.
- 4-Methylmuconolactone <=> 3-Methyl-cis,cis-hexadienedioate (R05300, EC 5.5.1.1). Catalysed by muconate cycloisomerase: catB.
- trans-3-Chloro-2-propene-1-ol <=> trans-3-Chloroallyl aldehyde. trans-3-Chloro-2-propene-1-ol + NAD+ <=> trans-3-Chloroallyl aldehyde + NADH + H+ (R05233, EC 1.1.1.1). Catalysed by S-(hydroxymethyl)glutathione dehydrogenase / alcohol dehydrogenase: adhC; alcohol dehydrogenase, propanol-preferring: adhA.
- trans-3-Chloroallyl aldehyde <=> trans-3-Chloroacrylic acid. trans-3-Chloroallyl aldehyde + H2O <=> trans-3-Chloroacrylic acid + 2 H+ (R05237, EC 1.2.1.3). Catalysed by aldehyde dehydrogenase (NAD+): PA1027, PA4899.
- cis-3-Chloro-2-propene-1-ol <=> cis-3-Chloroallyl aldehyde. cis-3-Chloro-2-propene-1-ol + NAD+ <=> cis-3-Chloroallyl aldehyde + NADH + H+ (R05234, EC 1.1.1.1). Catalysed by S-(hydroxymethyl)glutathione dehydrogenase / alcohol dehydrogenase: adhC; alcohol dehydrogenase, propanol-preferring: adhA.
- cis-3-Chloroallyl aldehyde <=> cis-3-Chloroacrylic acid. cis-3-Chloroallyl aldehyde + H2O <=> cis-3-Chloroacrylic acid + 2 H+ (R05238, EC 1.2.1.3). Catalysed by aldehyde dehydrogenase (NAD+): PA1027, PA4899.
- Phenylacetaldehyde <=> Phenylacetic acid. Phenylacetaldehyde + NAD+ + H2O <=> Phenylacetic acid + NADH + H+ (R02536, EC 1.2.1.39). Catalysed by phenylacetaldehyde dehydrogenase: PA4073.
- Benzoylacetyl-CoA <=> Benzoyl-CoA. Benzoylacetyl-CoA + CoA <=> Benzoyl-CoA + Acetyl-CoA (R05506, EC 2.3.1.16). Catalysed by acetyl-CoA acyltransferase: PA2940, foaB, PA3454.
- 4-Chlorocatechol <=> 3-Chloro-cis,cis-muconate. 4-Chlorocatechol + Oxygen <=> 3-Chloro-cis,cis-muconate (R04258, EC 1.13.11.1). Catalysed by catechol 1,2-dioxygenase: catA.
- cis-2-Chloro-4-carboxymethylenebut-2-en-1,4-olide <=> 2-Chloromaleylacetate. cis-2-Chloro-4-carboxymethylenebut-2-en-1,4-olide + H2O <=> 2-Chloromaleylacetate (R05511, EC 3.1.1.45). Catalysed by carboxymethylenebutenolidase: PA2682.
- trans-4-Carboxymethylenebut-2-en-4-olide <=> 2-Maleylacetate. trans-4-Carboxymethylenebut-2-en-4-olide + H2O <=> 2-Maleylacetate (R06838, EC 3.1.1.45). Catalysed by carboxymethylenebutenolidase: PA2682.
- (4S,7R)-4-Isopropenyl-7-methyl-2-oxo-oxepanone <=> (3S)-6-Hydroxy-3-isopropenyl-heptanoate. (4S,7R)-4-Isopropenyl-7-methyl-2-oxo-oxepanone + H2O <=> (3S)-6-Hydroxy-3-isopropenyl-heptanoate (R06392, EC 3.1.1.83). Catalysed by epsilon-lactone hydrolase: PA2098.
- 2,5-Dichloro-carboxymethylenebut-2-en-4-olide <=> 2,5-Dichloro-4-oxohex-2-enedioate. 2,5-Dichloro-carboxymethylenebut-2-en-4-olide + H2O <=> 2,5-Dichloro-4-oxohex-2-enedioate (R06835, EC 3.1.1.45). Catalysed by carboxymethylenebutenolidase: PA2682.
- 4-Hydroxyphenacyl alcohol <=> 4-Hydroxybenzoate. 4-Hydroxyphenacyl alcohol + Oxygen <=> 4-Hydroxybenzoate + Formate (R01305, EC 1.13.11.41). Catalysed by 2,4'-dihydroxyacetophenone dioxygenase: PA4095.
- 1-Hydroxymethylnaphthalene <=> 1-Naphthaldehyde. 1-Hydroxymethylnaphthalene + NAD+ <=> 1-Naphthaldehyde + NADH + H+ (R06917, EC 1.1.1.1). Catalysed by S-(hydroxymethyl)glutathione dehydrogenase / alcohol dehydrogenase: adhC; alcohol dehydrogenase, propanol-preferring: adhA.
- (2-Naphthyl)methanol <=> 2-Naphthaldehyde. (2-Naphthyl)methanol + NAD+ <=> 2-Naphthaldehyde + NADH + H+ (R06927, EC 1.1.1.1). Catalysed by S-(hydroxymethyl)glutathione dehydrogenase / alcohol dehydrogenase: adhC; alcohol dehydrogenase, propanol-preferring: adhA.
- 2-Phenylacetamide <=> Phenylacetic acid. 2-Phenylacetamide + H2O <=> Phenylacetic acid + Ammonia (R02540, EC 3.5.1.4). Catalysed by amidase: PA0202, PA0704, amiE, PA4163, PA4342.
- alpha-Oxo-benzeneacetic acid <=> Benzaldehyde. alpha-Oxo-benzeneacetic acid <=> Benzaldehyde + CO2 (R01764, EC 4.1.1.7). Catalysed by benzoylformate decarboxylase: mdlC.
- Thiobenzamide <=> Thiobenzamide S-oxide. Thiobenzamide + Oxygen + NADPH + H+ <=> Thiobenzamide S-oxide + NADP+ + H2O (R07836, EC 1.14.13.-). Catalysed by monooxygenase: PA1208.
- Thiobenzamide S-oxide <=> Thiobenzamide S,S-dioxide. Thiobenzamide S-oxide + NADPH + H+ + Oxygen <=> Thiobenzamide S,S-dioxide + NADP+ + H2O (R07837, EC 1.14.13.-). Catalysed by monooxygenase: PA1208.
- Benzamide <=> Benzoate. Benzamide + H2O <=> Benzoate + Ammonia (R05590, EC 3.5.1.4). Catalysed by amidase: PA0202, PA0704, amiE, PA4163, PA4342.
- Trinitrotoluene <=> 4-Hydroxylamino-2,6-dinitrotoluene. Trinitrotoluene + 2 NADPH + 2 H+ <=> 4-Hydroxylamino-2,6-dinitrotoluene + 2 NADP+ + H2O (R08014, EC 1.-.-.-). Catalysed by N-ethylmaleimide reductase: PA1334, morB (PA2932).
- Trinitrotoluene <=> 4-Hydroxylamino-2,6-dinitrotoluene. Trinitrotoluene + 2 NADH + 2 H+ <=> 4-Hydroxylamino-2,6-dinitrotoluene + 2 NAD+ + H2O (R08017, EC 1.-.-.-). Catalysed by N-ethylmaleimide reductase: PA1334, morB.
- Trinitrotoluene <=> 2-Hydroxylamino-4,6-dinitrotoluene. Trinitrotoluene + 2 NADH + 2 H+ <=> 2-Hydroxylamino-4,6-dinitrotoluene + 2 NAD+ + H2O (R08042, EC 1.-.-.-). Catalysed by N-ethylmaleimide reductase: PA1334, morB.
- Links (R)-(+)-Citronellal and Citronellate. (R)-(+)-Citronellal + NAD+ + H2O <=> Citronellate + NADH + H+ (R08087, EC 1.2.1.-). Catalysed by citronellol/citronellal dehydrogenase: atuB (PA2887); citronellol/citronellal dehydrogenase: atuG (PA2892).
- Citronellate <=> Citronellyl-CoA. Citronellate + CoA + ATP <=> Citronellyl-CoA + AMP + Diphosphate (R08088, EC 6.2.1.-). Catalysed by citronellyl-CoA synthetase: atuH (PA2893).
- Citronellyl-CoA <=> Geranoyl-CoA. Citronellyl-CoA + Acceptor <=> Geranoyl-CoA + Reduced acceptor (R08089, EC 1.3.99.-). Catalysed by citronellyl-CoA dehydrogenase: atuD (PA2889).
- Links (S)-(-)-Citronellal and Citronellate. (S)-(-)-Citronellal + NAD+ + H2O <=> Citronellate + NADH + H+ (R08096, EC 1.2.1.-). Catalysed by citronellol/citronellal dehydrogenase: atuB; citronellol/citronellal dehydrogenase: atuG.
- 2-Fluorobenzoate <=> 2-Fluorocyclohexadiene-cis,cis-1,2-diol-1-carboxylate. 2-Fluorobenzoate + NADH + H+ + Oxygen <=> 2-Fluorocyclohexadiene-cis,cis-1,2-diol-1-carboxylate + NAD+ (R08100, EC 1.14.12.10). Catalysed by benzoate/toluate 1,2-dioxygenase subunit alpha: xylX; benzoate/toluate 1,2-dioxygenase subunit beta: xylY; benzoate/toluate 1,2-dioxygenase reductase component: xylZ.
- 2-Fluorobenzoate <=> 6-Fluorocyclohexadiene-cis,cis-1,2-diol-1-carboxylate. 2-Fluorobenzoate + NADH + H+ + Oxygen <=> 6-Fluorocyclohexadiene-cis,cis-1,2-diol-1-carboxylate + NAD+ (R08101, EC 1.14.12.10). Catalysed by benzoate/toluate 1,2-dioxygenase subunit alpha: xylX; benzoate/toluate 1,2-dioxygenase subunit beta: xylY; benzoate/toluate 1,2-dioxygenase reductase component: xylZ.
- 3-Fluorocatechol <=> 2-Fluoro-cis,cis-muconate. 3-Fluorocatechol + Oxygen <=> 2-Fluoro-cis,cis-muconate (R08114, EC 1.13.11.1). Catalysed by catechol 1,2-dioxygenase: catA.
- 5-Fluoromuconolactone <=> 2-Maleylacetate. 5-Fluoromuconolactone + H2O <=> 2-Maleylacetate + Hydrofluoric acid (R08120, EC 3.1.1.45). Catalysed by carboxymethylenebutenolidase: PA2682.
- 4-Fluorocatechol <=> 3-Fluoro-cis,cis-muconate. 4-Fluorocatechol + Oxygen <=> 3-Fluoro-cis,cis-muconate (R08115, EC 1.13.11.1). Catalysed by catechol 1,2-dioxygenase: catA.
- 3-Fluoro-cis,cis-muconate <=> 4-Fluoromuconolactone (R08116, EC 5.5.1.1). Catalysed by muconate cycloisomerase: catB.
- 4-Fluoromuconolactone <=> 2-Maleylacetate. 4-Fluoromuconolactone + H2O <=> 2-Maleylacetate + Hydrofluoric acid (R08121, EC 3.1.1.45). Catalysed by carboxymethylenebutenolidase: PA2682.
- 3-Fluorobenzoate <=> 3-Fluorocyclohexadiene-cis,cis-1,2-diol-1-carboxylate. 3-Fluorobenzoate + NADH + Oxygen + H+ <=> 3-Fluorocyclohexadiene-cis,cis-1,2-diol-1-carboxylate + NAD+ (R08108, EC 1.14.12.10). Catalysed by benzoate/toluate 1,2-dioxygenase subunit alpha: xylX; benzoate/toluate 1,2-dioxygenase subunit beta: xylY; benzoate/toluate 1,2-dioxygenase reductase component: xylZ.
- 3-Fluorocyclohexadiene-cis,cis-1,2-diol-1-carboxylate <=> 3-Fluorocatechol. 3-Fluorocyclohexadiene-cis,cis-1,2-diol-1-carboxylate + NAD+ <=> 3-Fluorocatechol + NADH + CO2 + H+ (R08111, EC 1.3.1.25). Catalysed by dihydroxycyclohexadiene carboxylate dehydrogenase: xylL.
- 3-Fluorobenzoate <=> 5-Fluorocyclohexadiene-cis,cis-1,2-diol-1-carboxylate. 3-Fluorobenzoate + NADH + H+ + Oxygen <=> 5-Fluorocyclohexadiene-cis,cis-1,2-diol-1-carboxylate + NAD+ (R08109, EC 1.14.12.10). Catalysed by benzoate/toluate 1,2-dioxygenase subunit alpha: xylX; benzoate/toluate 1,2-dioxygenase subunit beta: xylY; benzoate/toluate 1,2-dioxygenase reductase component: xylZ.
- 5-Fluorocyclohexadiene-cis,cis-1,2-diol-1-carboxylate <=> 4-Fluorocatechol. 5-Fluorocyclohexadiene-cis,cis-1,2-diol-1-carboxylate + NAD+ <=> 4-Fluorocatechol + NADH + CO2 + H+ (R08112, EC 1.3.1.25). Catalysed by dihydroxycyclohexadiene carboxylate dehydrogenase: xylL.
- 4-Fluorobenzoate <=> 4-Fluorocyclohexadiene-cis,cis-1,2-diol-1-carboxylate. 4-Fluorobenzoate + NADH + H+ + Oxygen <=> 4-Fluorocyclohexadiene-cis,cis-1,2-diol-1-carboxylate + NAD+ (R08110, EC 1.14.12.10). Catalysed by benzoate/toluate 1,2-dioxygenase subunit alpha: xylX; benzoate/toluate 1,2-dioxygenase subunit beta: xylY; benzoate/toluate 1,2-dioxygenase reductase component: xylZ.
- 4-Fluorocyclohexadiene-cis,cis-1,2-diol-1-carboxylate <=> 4-Fluorocatechol. 4-Fluorocyclohexadiene-cis,cis-1,2-diol-1-carboxylate + NAD+ <=> 4-Fluorocatechol + NADH + CO2 + H+ (R08113, EC 1.3.1.25). Catalysed by dihydroxycyclohexadiene carboxylate dehydrogenase: xylL.
- Tetrachlorocatechol <=> Tetrachloro-cis,cis-muconate. Tetrachlorocatechol + Oxygen <=> Tetrachloro-cis,cis-muconate (R09134, EC 1.13.11.1). Catalysed by catechol 1,2-dioxygenase: catA.
- 2,3,5-Trichlorodienelactone <=> 2,3,5-Trichloromaleylacetate. 2,3,5-Trichlorodienelactone + H2O <=> 2,3,5-Trichloromaleylacetate (R09136, EC 3.1.1.45). Catalysed by carboxymethylenebutenolidase: PA2682.
- 3-Chloro-2-methyldienelactone <=> 3-Chloro-2-methylmaleylacetate. 3-Chloro-2-methyldienelactone + H2O <=> 3-Chloro-2-methylmaleylacetate (R09220, EC 3.1.1.45). Catalysed by carboxymethylenebutenolidase: PA2682.
- 2-Chloro-5-methyl-cis-dienelactone <=> 2-Chloro-5-methylmaleylacetate. 2-Chloro-5-methyl-cis-dienelactone + H2O <=> 2-Chloro-5-methylmaleylacetate (R09222, EC 3.1.1.45). Catalysed by carboxymethylenebutenolidase: PA2682.
- Ethanol <=> Acetaldehyde. Ethanol + Ubiquinone <=> Acetaldehyde + Ubiquinol (R09479, EC 1.1.5.5). Catalysed by alcohol dehydrogenase (quinone), cytochrome c subunit: PA2266.
- (R)-Lactate <=> Methylglyoxal. (R)-Lactate <=> Methylglyoxal + H2O (R09796, EC 4.2.1.130). Catalysed by D-lactate dehydratase / protein deglycase: PA1135.
- Links beta-Citronellol and (R)-(+)-Citronellal. beta-Citronellol + NAD+ <=> (R)-(+)-Citronellal + NADH + H+ (R10125, EC 1.1.1.-). Catalysed by citronellol/citronellal dehydrogenase: atuB; citronellol/citronellal dehydrogenase: atuG.
- Links (-)-Citronellol and (S)-(-)-Citronellal. (-)-Citronellol + NAD+ <=> (S)-(-)-Citronellal + NADH + H+ (R10126, EC 1.1.1.-). Catalysed by citronellol/citronellal dehydrogenase: atuB; citronellol/citronellal dehydrogenase: atuG.
- Methanesulfonic acid <=> Sulfite. Methanesulfonic acid + Reduced FMN + Oxygen <=> FMN + Sulfite + H2O + Formaldehyde (R10206, EC 1.14.14.34, 1.14.14.5). Catalysed by FMN reductase: msuE (PA2357), PA3446; alkanesulfonate monooxygenase: msuD (PA2356), PA2598, PA2600, PA3444.
- 3,24-Dioxocholest-4-en-26-oyl-CoA <=> 3-Oxochol-4-en-24-oyl-CoA. 3,24-Dioxocholest-4-en-26-oyl-CoA + CoA <=> 3-Oxochol-4-en-24-oyl-CoA + Propanoyl-CoA (R13467, EC 2.3.1.16). Catalysed by acetyl-CoA acyltransferase: PA2940, foaB, PA3454.
- 3,22-Dioxochol-4-en-24-oyl-CoA <=> 3-Oxopregnene-20-carboxyl-CoA. 3,22-Dioxochol-4-en-24-oyl-CoA + CoA <=> 3-Oxopregnene-20-carboxyl-CoA + Acetyl-CoA (R13471, EC 2.3.1.16). Catalysed by acetyl-CoA acyltransferase: PA2940, foaB, PA3454.
- 3-[(3aS,4S,5R,7aS)-5-Hydroxy-7a-methyl-1-oxooctahydro-1H-inden-4-yl]-3-oxopropanoyl-CoA <=> (3aS,4S,5R,7aS)-5-Hydroxy-7a-methyl-1-oxooctahydro-1H-indene-4-carboxyl-CoA + Acetyl-CoA. 3-[(3aS,4S,5R,7aS)-5-Hydroxy-7a-methyl-1-oxooctahydro-1H-inden-4-yl]-3-oxopropanoyl-CoA + CoA <=> (3aS,4S,5R,7aS)-5-Hydroxy-7a-methyl-1-oxooctahydro-1H-indene-4-carboxyl-CoA + Acetyl-CoA (R13479, EC 2.3.1.16). Catalysed by acetyl-CoA acyltransferase: PA2940, foaB, PA3454.
- 9-Carboxy-6-methyl-3,7-dioxononanoyl-CoA <=> 7-Carboxy-4-methyl-5-oxoheptanoyl-CoA. 9-Carboxy-6-methyl-3,7-dioxononanoyl-CoA + CoA <=> 7-Carboxy-4-methyl-5-oxoheptanoyl-CoA + Acetyl-CoA (R13483, EC 2.3.1.16). Catalysed by acetyl-CoA acyltransferase: PA2940, foaB, PA3454.
- Guanidine <=> Carboxyguanidine. ATP + Guanidine + HCO3- <=> ADP + Orthophosphate + Carboxyguanidine (R13626, EC 6.3.4.26). Catalysed by urea/guanidine carboxylase: PA0495.

Other genes on the map:
- PA1188: alpha-methylacyl-CoA racemase [K01796; EC 5.1.99.4]
- fdx2 (PA3809): (2Fe-2S) ferredoxin [K04755]
- PA3954: hypothetical protein [K17228; EC 1.14.14.35]

Modules complete in this genome:
- Pentose phosphate pathway, non-oxidative phase, fructose-6P => ribose-5P (M00007)
- Entner-Doudoroff pathway, glucose-6P => glyceraldehyde-3P + pyruvate (M00008)
- Assimilatory sulfate reduction, sulfate => H2S (M00176)
- Denitrification, nitrate => nitrogen (M00529)
- Homoprotocatechuate degradation, homoprotocatechuate => 2-oxohept-3-enedioate (M00533)
- Assimilatory nitrate reduction, nitrate => ammonia (M00531)
- Dissimilatory nitrate reduction, nitrate => ammonia (M00530)
- Benzoate degradation, benzoate => catechol / methylbenzoate => methylcatechol (M00551)
- Anthranilate degradation, anthranilate => catechol (M00637)
- Catechol ortho-cleavage, catechol => 3-oxoadipate (M00568)
- Phosphate acetyltransferase-acetate kinase pathway, acetyl-CoA => acetate (M00579)
- Methylcitrate cycle (M00982)
